One subsystem of 1496.2747.PATRIC.KEGGprot.bhi (csbl/cdifficile_diet_interactions), a genome-scale metabolic model of an organism or community that the file does not name: 4 reactions and 5 genes.
The model file names no subsystems; reactions are grouped by the subsystem or pathway that their identifiers have in BiGG, VMH, KEGG or MetaCyc, so a group may be only a fragment of its pathway.
Gene identifiers with a prefix, such as cdf:CD630_05580, appear to be sequence matches in KEGG and can belong to other species.

- D-Glutamine + H2O → NH3 + D-Glutamate in the cytosol. D-Glutamine amidohydrolase (EC 3.5.1.2, 3.5.1.35, 3.5.1.38), encoded by cdf:CD630_05580 or hht:F506_08165.
- UDP-N-acetylmuramoyl-L-alanine + D-Glutamate + ATP → UDP-N-acetylmuramoyl-L-alanyl-D-glutamate + ADP + Phosphate + H+ in the cytosol. UDP-N-acetylmuramoyl-L-alanine:D-glutamate ligase(ADP-forming) (EC 6.3.2.9), encoded by cdf:CD630_26530.
- L-Glutamate ⇌ D-Glutamate in the cytosol. Glutamate Racemase (EC 5.1.1.3), encoded by cdf:CD630_35620.
- ATP + L-Alanine + UDP-MurNAc → ADP + Phosphate + H+ + UDP-N-acetylmuramoyl-L-alanine in the cytosol. UDP-N-acetylmuramate:L-alanine ligase (ADP-forming) (EC 6.3.2.8), encoded by cdf:CD630_35180.

Genes: cdf:CD630_26530, cdf:CD630_05580, hht:F506_08165, cdf:CD630_35620, cdf:CD630_35180

Subsystem: D-Glutamine and D-glutamate metabolism